Pantothenate and CoA biosynthesis in an organism or community that the file does not name
Subsystem of BPE_RA2 (Devlin-Moyer/macaw), a genome-scale metabolic model of an organism or community that the file does not name. It holds 13 reactions and 19 genes.

reaction | equation | compartment | EC | gene rule | PMID
pyruvate:pyruvate acetaldehydetransferase (decarboxylating); | 2 Pyruvate => CO2 + 2-Acetolactate | system | 2.2.1.6 | BP0789 or BP0467 or BP0784 or BP3453 or BP0773 or BP1538 or BP0860 or BP1860 or BP1535 or BP0790 | -
2,3-Dihydroxy-3-methylbutanoate:NADP+ oxidoreductase (isomerizing) | NADPH + H+ + 2-Acetolactate => NADP+ + 2,3-Dihydroxy-3-methylbutanoate | system | 1.1.1.86 | BP0791 | -
2,3-Dihydroxy-3-methylbutanoate hydro-lyase | 2,3-Dihydroxy-3-methylbutanoate => H2O + 3-Methyl-2-oxobutanoic acid | system | 4.2.1.9 | BP0289 or BP3043 | -
5,10-Methylenetetrahydrofolate:3-methyl-2-oxobutanoate hydroxymethyltransferase | H2O + 3-Methyl-2-oxobutanoic acid + 5,10-Methylenetetrahydrofolate <=> Tetrahydrofolate + 2-Dehydropantoate | system | 2.1.2.11 | BP2850 | -
(R)-Pantoate:NADP+ 2-oxidoreductase | NADP+ + (R)-Pantoate <=> NADPH + H+ + 2-Dehydropantoate | system | 1.1.1.169 | BP1360 | -
ATP:pantothenate 4'-phosphotransferase | ATP + Pantetheine => ADP + Pantetheine 4'-phosphate | system | 2.7.1.33, 2.7.1.34 | BP0097 | -
ATP:pantetheine-4'-phosphate adenylyltransferase | ATP + Pantetheine 4'-phosphate <=> Diphosphate + Dephospho-CoA | system | 2.7.7.3 | BP3471 | -
ATP:dephospho-CoA 3'-phosphotransferase | ATP + Dephospho-CoA <=> ADP + CoA | system | 2.7.1.24 | BP3817 | -
N-[(R)-4'-Phosphopantothenoyl]-L-cysteine carboxy-lyase | (R)-4'-Phosphopantothenoyl-L-cysteine <=> CO2 + Pantetheine 4'-phosphate | system | 4.1.1.36 | BP1751 | -
ATP:pantothenate 4'-phosphotransferase | ATP + Pantothenate <=> ADP + D-4'-Phosphopantothenate | system | 2.7.1.33 | BP0097 | -
(R)-4'-Phosphopantothenate:L-cysteine ligase | ATP + L-Cysteine + D-4'-Phosphopantothenate <=> Diphosphate + AMP + (R)-4'-Phosphopantothenoyl-L-cysteine | system | 6.3.2.5 | BP1751 | -
(R)-4'-Phosphopantothenate:L-cysteine ligase | CTP + L-Cysteine + D-4'-Phosphopantothenate <=> Diphosphate + CMP + (R)-4'-Phosphopantothenoyl-L-cysteine | system | 6.3.2.5 | BP1751 | -
ATP:pantothenate 4'-phosphotransferase | ATP + N-((R)-Pantothenoyl)-L-cysteine => ADP + (R)-4'-Phosphopantothenoyl-L-cysteine | system | 2.7.1.33 | BP0097 | -